One subsystem of AGORA2 Bifidobacterium longum subsp longum 44B, a genome-scale metabolic model of Bifidobacterium longum subsp longum 44B, version 2.01: 14 reactions and 16 genes.

1. 4-amino-5-hydroxymethyl-2-methylpyrimidine synthetase
   5-amino-1-(5-phospho-D-ribosyl)imidazole + H2O => 4-Amino-5-hydroxymethyl-2-methylpyrimidine + glycolaldehyde + 0.5 O2 + phosphate  (cytosol)
   Genes: HMPREF1312_RS03360

2. hydroxymethylpyrimidine kinase (ATP), EC 2.7.1.49
   4-Amino-5-hydroxymethyl-2-methylpyrimidine + ATP => 4-Amino-2-methyl-5-phosphomethylpyrimidine + ADP + H+  (cytosol)
   Genes: HMPREF1312_RS03350

3. phosphomethylpyrimidine kinase, EC 2.7.4.7
   4-Amino-2-methyl-5-phosphomethylpyrimidine + ATP => 2-Methyl-4-amino-5-hydroxymethylpyrimidine diphosphate + ADP  (cytosol)
   Genes: 1161743.3.1471_18.peg

4. thiamine-phosphate diphosphorylase, EC 2.5.1.3
   2-Methyl-4-amino-5-hydroxymethylpyrimidine diphosphate + 4-Methyl-5-(2-phosphoethyl)-thiazole + H+ => Diphosphate + Thiamin monophosphate  (cytosol)

5. Thiamin Phosphatase, EC 3.1.3.1, 3.1.3.100, 3.1.3.2
   H2O + Thiamin monophosphate => phosphate + Thiamin  (cytosol)

6. Thiamin Pyrophosphokinase (Ec 2.7.6.2)
   ATP + Thiamin => AMP + H+ + Thiamine diphosphate  (cytosol)
   Genes: HMPREF1312_RS05370

7. thiaminase, EC 3.5.99.2
   H2O + Thiamin => 4-Amino-5-hydroxymethyl-2-methylpyrimidine + 4-Methyl-5-(2-hydroxyethyl)-thiazole + H+  (cytosol)
   Genes: HMPREF1312_RS07645 or WP_007052563.1

8. hydroxyethylthiazole kinase, EC 2.7.1.50
   4-Methyl-5-(2-hydroxyethyl)-thiazole + ATP => 4-Methyl-5-(2-phosphoethyl)-thiazole + ADP + H+  (cytosol)
   Genes: WP_032738994.1 or HMPREF1312_RS03365

9. thiamine-phosphate kinase, EC 2.7.4.16
   ATP + Thiamin monophosphate => ADP + Thiamine diphosphate  (cytosol)

10. Thiamine-phosphate diphosphorylase
   2-Methyl-4-amino-5-hydroxymethylpyrimidine diphosphate + 4-Methyl-5-[2-(phosphonooxy)ethyl]-1,3-thiazole-2-carboxylate + 2 H+ <=> CO2 + Diphosphate + Thiamin monophosphate  (cytosol)
   Genes: 1161743.3.1469_16_5.peg

11. 4-amino-2-methyl-5-phosphomethylpyrimidine synthetase
   5-amino-1-(5-phospho-D-ribosyl)imidazole + H2O + NAD+ => 4-Amino-2-methyl-5-phosphomethylpyrimidine + 2 Formate + 3 H+ + NADH  (cytosol)

12. 4-amino-2-methyl-5-phosphomethylpyrimidine synthetase
   5-amino-1-(5-phospho-D-ribosyl)imidazole + S-Adenosyl-L-methionine => 4-Amino-2-methyl-5-phosphomethylpyrimidine + carbon monoxide + 5-Deoxyadenosine + Formate + 2 H+ + L-methionine  (cytosol)
   Genes: 1161743.3.1469_16_5.peg

13. Thiazole synthase
   1-deoxy-D-xylulose 5-phosphate + Iminoglycine + Thiocarboxy-[ThiS protein] <=> 2-[(2R,5Z)-2-Carboxy-4-methylthiazol-5(2H)-ylidene]ethyl phosphate + 2 H2O + H+ + [ThiS protein]  (cytosol)
   Genes: 1161743.3.401.peg

14. thiazole phosphate synthesis
   ATP + L-cysteine + 1-deoxy-D-xylulose 5-phosphate + L-tyrosine => 4-Hydroxy-benzyl alcohol + 4-Methyl-5-(2-phosphoethyl)-thiazole + L-alanine + AMP + CO2 + H2O + H+ + Diphosphate  (cytosol)
   Genes: HMPREF1312_RS08495 and (WP_007055093.1 or HMPREF1312_RS05300 or WP_007054451.1) and unknown genes and HMPREF1312_RS08505 and HMPREF1312_RS08500

Genes: HMPREF1312_RS03360, 1161743.3.1469_16_5.peg, 1161743.3.401.peg, WP_032738994.1, HMPREF1312_RS03365, HMPREF1312_RS03350, 1161743.3.1471_18.peg, HMPREF1312_RS08495, WP_007055093.1, HMPREF1312_RS05300, WP_007054451.1, HMPREF1312_RS08505, HMPREF1312_RS08500, HMPREF1312_RS05370, HMPREF1312_RS07645, WP_007052563.1

Subsystem: Thiamine metabolism